A KEGG organism pathway
Organism: Asticcacaulis excentricus (Prokaryotes > Bacteria > Alphaproteobacteria > Asticcacaulis) (part 2 of 2)
Genes are placed on KEGG's reference pathway by orthology. The organism may not use every step.

## Further reactions
  trans,trans-Farnesyl diphosphate <=> di-trans,poly-cis-Undecaprenyl diphosphate. trans,trans-Farnesyl diphosphate + 8 Isopentenyl diphosphate <=> di-trans,poly-cis-Undecaprenyl diphosphate + 8 Diphosphate (R06447, EC 2.5.1.31). Catalysed by undecaprenyl diphosphate synthase: Astex_2847.
  trans,trans-Farnesyl diphosphate <=> all-trans-Octaprenyl diphosphate. trans,trans-Farnesyl diphosphate + 5 Isopentenyl diphosphate <=> all-trans-Octaprenyl diphosphate + 5 Diphosphate (R09248, EC 2.5.1.90). Catalysed by octaprenyl-diphosphate synthase: Astex_1610.
  Acyl-carrier protein + Malonyl-CoA <=> Malonyl-[acyl-carrier protein]. Malonyl-CoA + Acyl-carrier protein <=> CoA + Malonyl-[acyl-carrier protein] (R01626, EC 2.3.1.39). Catalysed by [acyl-carrier-protein] S-malonyltransferase: Astex_2787.
  Acetyl-CoA <=> Malonyl-CoA. ATP + Acetyl-CoA + HCO3- <=> ADP + Orthophosphate + Malonyl-CoA (R00742, EC 6.4.1.2). Catalysed by acetyl-CoA carboxylase, biotin carboxylase subunit: Astex_3007; acetyl-CoA carboxylase carboxyl transferase subunit alpha: Astex_3454; acetyl-CoA carboxylase carboxyl transferase subunit beta: Astex_2358; acetyl-CoA carboxylase biotin carboxyl carrier protein: Astex_3006.
  Acetate <=> Acetyl-CoA. ATP + Acetate + CoA <=> AMP + Diphosphate + Acetyl-CoA (R00235, EC 6.2.1.1). Catalysed by acetyl-CoA synthetase: Astex_0750.
  cis-beta-D-Glucosyl-2-hydroxycinnamate <=> cis-2-Hydroxycinnamate. cis-beta-D-Glucosyl-2-hydroxycinnamate + H2O <=> cis-2-Hydroxycinnamate + D-Glucose (R04998, EC 3.2.1.21). Catalysed by beta-glucosidase: Astex_1219, Astex_1373, Astex_1600, Astex_1640, Astex_1947, Astex_2467, Astex_2724, Astex_3224, Astex_3315, Astex_3402, Astex_3404.
  Acetaldehyde <=> Acetate. Acetaldehyde + NADP+ + H2O <=> Acetate + NADPH + H+ (R00711, EC 1.2.1.-). Catalysed by aldehyde dehydrogenase: Astex_1745.
  Malonyl-CoA <=> Dodecanoyl-[acyl-carrier protein]. Malonyl-CoA + Acetyl-CoA <=> Dodecanoyl-[acyl-carrier protein] (R11671). Catalysed by 3-oxoacyl-[acyl-carrier protein] reductase: Astex_1931, Astex_2142, Astex_2788; enoyl-[acyl-carrier protein] reductase I: Astex_0783; [acyl-carrier-protein] S-malonyltransferase: Astex_2787.
  L-Aspartate <=> Oxaloacetate. L-Aspartate + 2-Oxoglutarate <=> Oxaloacetate + L-Glutamate (R00355, EC 2.6.1.1). Catalysed by aspartate aminotransferase: Astex_0865.
  Pyruvate <=> Phosphoenolpyruvate. ATP + Pyruvate <=> ADP + Phosphoenolpyruvate (R00200, EC 2.7.1.40). Catalysed by pyruvate kinase: Astex_1896.
  Pyruvate <=> Acetyl-CoA. Pyruvate + CoA + NAD+ <=> Acetyl-CoA + CO2 + NADH + H+ (R00209, EC 1.2.1.104). Catalysed by pyruvate dehydrogenase E1 component subunit alpha: Astex_2921; pyruvate dehydrogenase E1 component subunit beta: Astex_2920; dihydrolipoyl dehydrogenase: Astex_0242, Astex_2918; pyruvate dehydrogenase E2 component (dihydrolipoyllysine-residue acetyltransferase): Astex_2919.
  4-Coumarate <=> 4-Hydroxystyrene. 4-Coumarate <=> 4-Hydroxystyrene + CO2 (R02952, EC 4.1.1.102). Catalysed by flavin prenyltransferase: Astex_1705.
  (S)-4-Hydroxymandelate <=> 4-Hydroxyphenylglyoxylate. (S)-4-Hydroxymandelate + Oxygen <=> 4-Hydroxyphenylglyoxylate + Hydrogen peroxide (R06633, EC 1.1.3.46). Catalysed by 4-hydroxymandelate oxidase: Astex_1292.
  L-Tyrosine <=> 3-(4-Hydroxyphenyl)pyruvate. L-Tyrosine + 2-Oxoglutarate <=> 3-(4-Hydroxyphenyl)pyruvate + L-Glutamate (R00734, EC 2.6.1.1, 2.6.1.57, 2.6.1.9). Catalysed by aspartate aminotransferase: Astex_0865; histidinol-phosphate aminotransferase: Astex_0491; aromatic-amino-acid transaminase: Astex_3299.
  Dimethylallyl diphosphate <=> tRNA containing 6-isopentenyladenosine. Dimethylallyl diphosphate + tRNA adenine <=> Diphosphate + tRNA containing 6-isopentenyladenosine (R01122, EC 2.5.1.75). Catalysed by tRNA dimethylallyltransferase: Astex_1739.
  Dimethylallyl diphosphate <=> 1-Hydroxy-2-methyl-2-butenyl 4-diphosphate. Dimethylallyl diphosphate + 2 Oxidized ferredoxin + H2O <=> 1-Hydroxy-2-methyl-2-butenyl 4-diphosphate + 2 Reduced ferredoxin + 2 H+ (R08210, EC 1.17.7.4). Catalysed by 4-hydroxy-3-methylbut-2-en-1-yl diphosphate reductase: Astex_1567.
  Menaquinone <=> Menaquinol. Menaquinone + H+ + NADH <=> Menaquinol + NAD+ (R02964, EC 1.6.5.2). Catalysed by NAD(P)H dehydrogenase (quinone): Astex_2068; NAD(P)H dehydrogenase (quinone): Astex_1073.
  Phylloquinol <=> Phylloquinone. Phylloquinone + NADH + H+ <=> Phylloquinol + NAD+ (R03816, EC 1.6.5.2). Catalysed by NAD(P)H dehydrogenase (quinone): Astex_2068; NAD(P)H dehydrogenase (quinone): Astex_1073.
  L-Valine <=> 3-Methyl-2-oxobutanoic acid. L-Valine + H2O + NAD+ <=> 3-Methyl-2-oxobutanoic acid + Ammonia + NADH + H+ (R01434, EC 1.4.1.9). Catalysed by leucine dehydrogenase: Astex_2035.
  L-Isoleucine <=> (S)-3-Methyl-2-oxopentanoic acid. L-Isoleucine + NAD+ + H2O <=> (S)-3-Methyl-2-oxopentanoic acid + Ammonia + NADH + H+ (R02196, EC 1.4.1.9). Catalysed by leucine dehydrogenase: Astex_2035.
  2-Oxoglutarate <=> Succinyl-CoA. 2-Oxoglutarate + CoA + NAD+ <=> Succinyl-CoA + CO2 + NADH + H+ (R08549, EC 1.2.1.105). Catalysed by 2-oxoglutarate dehydrogenase E1 component: Astex_0237; dihydrolipoyl dehydrogenase: Astex_0242, Astex_2918; 2-oxoglutarate dehydrogenase E2 component (dihydrolipoamide succinyltransferase): Astex_0238.
  L-Glutamate <=> 2-Oxoglutarate. 2 L-Glutamate + NADP+ <=> L-Glutamine + 2-Oxoglutarate + NADPH + H+ (R00114, EC 1.4.1.13). Catalysed by glutamate synthase (NADPH) large chain: Astex_2092; glutamate synthase (NADPH) small chain: Astex_2093.
  L-Glutamate <=> L-Glutamyl 5-phosphate. ATP + L-Glutamate <=> ADP + L-Glutamyl 5-phosphate (R00239, EC 2.7.2.11). Catalysed by glutamate 5-kinase: Astex_2324.
  L-Glutamate <=> N-Acetyl-L-glutamate. Acetyl-CoA + L-Glutamate <=> CoA + N-Acetyl-L-glutamate (R00259, EC 2.3.1.1). Catalysed by amino-acid N-acetyltransferase: Astex_3822; glutamate N-acetyltransferase / amino-acid N-acetyltransferase: Astex_3256.
  N-Acetyl-L-glutamate <=> N-Acetyl-L-glutamate 5-phosphate. ATP + N-Acetyl-L-glutamate <=> ADP + N-Acetyl-L-glutamate 5-phosphate (R02649, EC 2.7.2.8). Catalysed by acetylglutamate kinase: Astex_1724.
  Uroporphyrinogen I <=> Coproporphyrinogen I. Uroporphyrinogen I <=> Coproporphyrinogen I + 4 CO2 (R04972, EC 4.1.1.37). Catalysed by uroporphyrinogen decarboxylase: Astex_0146.
  Heme <=> Heme O. Heme + H2O + trans,trans-Farnesyl diphosphate <=> Heme O + Diphosphate (R07411, EC 2.5.1.141). Catalysed by heme o synthase: Astex_2617.
  Heme O <=> Heme A. Heme O + H2O + 2 Acceptor <=> Heme A + 2 Reduced acceptor (R07412, EC 1.17.99.9). Catalysed by heme a synthase: Astex_2832.
  3-Phospho-D-glycerate <=> 3-Phospho-D-glyceroyl phosphate. ATP + 3-Phospho-D-glycerate <=> ADP + 3-Phospho-D-glyceroyl phosphate (R01512, EC 2.7.2.3). Catalysed by phosphoglycerate kinase: Astex_1652.
  3-Phospho-D-glycerate <=> 3-Phosphonooxypyruvate. 3-Phospho-D-glycerate + NAD+ <=> 3-Phosphonooxypyruvate + NADH + H+ (R01513, EC 1.1.1.95). Catalysed by D-3-phosphoglycerate dehydrogenase / 2-oxoglutarate reductase: Astex_2107.
  L-Serine <=> Pyruvate. L-Serine <=> Pyruvate + Ammonia (R00220, EC 4.3.1.17, 4.3.1.19). Catalysed by L-serine dehydratase: Astex_1979; threonine dehydratase: Astex_2295, Astex_2307.
  O-Phospho-L-serine <=> 3-Phosphonooxypyruvate. O-Phospho-L-serine + 2-Oxoglutarate <=> 3-Phosphonooxypyruvate + L-Glutamate (R04173, EC 2.6.1.52). Catalysed by phosphoserine aminotransferase: Astex_1773.
  L-Cystathionine <=> L-Homocysteine. L-Cystathionine + H2O <=> L-Homocysteine + Ammonia + Pyruvate (R01286, EC 4.4.1.13). Catalysed by cysteine-S-conjugate beta-lyase: Astex_1656.
  L-Homocysteine <=> L-Methionine. 5-Methyltetrahydrofolate + L-Homocysteine <=> Tetrahydrofolate + L-Methionine (R00946, EC 2.1.1.13). Catalysed by 5-methyltetrahydrofolate--homocysteine methyltransferase: Astex_1859, Astex_1863.
  2-(2'-Methylthio)ethylmalic acid <=> 3-(2'-Methylthio)ethylmalic acid (R08620, EC 4.2.1.170). Catalysed by 3-isopropylmalate/(R)-2-methylmalate dehydratase large subunit: Astex_0709.
  2-Oxo-5-methylthiopentanoic acid <=> Homomethionine. 2-Oxo-5-methylthiopentanoic acid + L-Amino acid <=> Homomethionine + 2-Oxo acid (R08622, EC 2.6.1.-). Catalysed by branched-chain amino acid aminotransferase: Astex_0710.
  L-Homocysteine <=> L-Methionine. 5-Methyltetrahydropteroyltri-L-glutamate + L-Homocysteine <=> Tetrahydropteroyltri-L-glutamate + L-Methionine (R04405, EC 2.1.1.14). Catalysed by 5-methyltetrahydropteroyltriglutamate--homocysteine methyltransferase: Astex_0637.
  2-Phospho-D-glycerate <=> Phosphoenolpyruvate. 2-Phospho-D-glycerate <=> Phosphoenolpyruvate + H2O (R00658, EC 4.2.1.11). Catalysed by enolase 1/2/3: Astex_2923.
  2-Phospho-D-glycerate <=> 3-Phospho-D-glycerate (R01518, EC 5.4.2.11). Catalysed by 2,3-bisphosphoglycerate-dependent phosphoglycerate mutase: Astex_0917.
  Ammonia <=> L-Glutamine. L-Glutamine + H2O <=> L-Glutamate + Ammonia (R00256, EC 3.5.1.2, 6.3.5.5). Catalysed by glutaminase: Astex_0990; carbamoyl-phosphate synthase large subunit: Astex_1921; carbamoyl-phosphate synthase small subunit: Astex_1920; phosphoribosylformylglycinamidine synthase subunit PurQ / glutaminase: Astex_3069.
  L-Proline <=> (S)-1-Pyrroline-5-carboxylate. L-Proline + NAD+ <=> (S)-1-Pyrroline-5-carboxylate + NADH + H+ (R01248, EC 1.5.1.2). Catalysed by pyrroline-5-carboxylate reductase: Astex_1159.
  L-Proline <=> (S)-1-Pyrroline-5-carboxylate. L-Proline + NADP+ <=> (S)-1-Pyrroline-5-carboxylate + NADPH + H+ (R01251, EC 1.5.1.2). Catalysed by pyrroline-5-carboxylate reductase: Astex_1159.
  L-Proline <=> (S)-1-Pyrroline-5-carboxylate. L-Proline + Quinone <=> (S)-1-Pyrroline-5-carboxylate + Hydroquinone (R01253, EC 1.5.5.2). Catalysed by RHH-type transcriptional regulator, proline utilization regulon repressor / proline dehydrogenase / delta 1-pyrroline-5-carboxylate dehydrogenase: Astex_1309.
  Phosphatidate <=> CDP-diacylglycerol. CTP + Phosphatidate <=> Diphosphate + CDP-diacylglycerol (R01799, EC 2.7.7.41). Catalysed by phosphatidate cytidylyltransferase: Astex_2848.
  Phosphatidate <=> 1-Acyl-sn-glycerol 3-phosphate. Phosphatidate + CoA <=> 1-Acyl-sn-glycerol 3-phosphate + Acyl-CoA (R02241, EC 2.3.1.51). Catalysed by 1-acyl-sn-glycerol-3-phosphate acyltransferase: Astex_2770, Astex_3263.
  Phosphatidylcholine <=> 1,2-Diacyl-sn-glycerol. Phosphatidylcholine + H2O <=> 1,2-Diacyl-sn-glycerol + Choline phosphate (R01312, EC 3.1.4.3). Catalysed by phospholipase C: Astex_0540, Astex_0822.
  1,2-Diacyl-sn-glycerol <=> Phosphatidate. ATP + 1,2-Diacyl-sn-glycerol <=> ADP + Phosphatidate (R02240, EC 2.7.1.107). Catalysed by diacylglycerol kinase (ATP): Astex_0598.
  Phosphatidylethanolamine <=> 1,2-Diacyl-sn-glycerol. Phosphatidylethanolamine + H2O <=> 1,2-Diacyl-sn-glycerol + Ethanolamine phosphate (R02052, EC 3.1.4.3). Catalysed by phospholipase C: Astex_0540, Astex_0822.
  ADP <=> ATP. ATP + NDP <=> ADP + Nucleoside triphosphate (R00331, EC 2.7.4.6). Catalysed by nucleoside-diphosphate kinase: Astex_3023.
  L-Glutamate 5-semialdehyde <=> L-Glutamyl 5-phosphate. L-Glutamate 5-semialdehyde + Orthophosphate + NADP+ <=> L-Glutamyl 5-phosphate + NADPH + H+ (R03313, EC 1.2.1.41). Catalysed by glutamate-5-semialdehyde dehydrogenase: Astex_2322.
  N-Acetyl-L-glutamate 5-semialdehyde <=> N-Acetyl-L-glutamate 5-phosphate. N-Acetyl-L-glutamate 5-semialdehyde + Orthophosphate + NADP+ <=> N-Acetyl-L-glutamate 5-phosphate + NADPH + H+ (R03443, EC 1.2.1.38). Catalysed by N-acetyl-gamma-glutamyl-phosphate reductase: Astex_2836.
  L-Ornithine <=> Putrescine. L-Ornithine <=> Putrescine + CO2 (R00670, EC 4.1.1.17). Catalysed by ornithine decarboxylase: Astex_0278.
  sn-Glycerol 3-phosphate <=> Glycerone phosphate. sn-Glycerol 3-phosphate + NAD+ <=> Glycerone phosphate + NADH + H+ (R00842, EC 1.1.1.94). Catalysed by glycerol-3-phosphate dehydrogenase (NAD(P)+): Astex_0747.
  sn-Glycerol 3-phosphate <=> Glycerone phosphate. sn-Glycerol 3-phosphate + NADP+ <=> Glycerone phosphate + NADPH + H+ (R00844, EC 1.1.1.94). Catalysed by glycerol-3-phosphate dehydrogenase (NAD(P)+): Astex_0747.
  sn-Glycerol 3-phosphate <=> 1-Acyl-sn-glycerol 3-phosphate. Acyl phosphate + sn-Glycerol 3-phosphate <=> 1-Acyl-sn-glycerol 3-phosphate + Orthophosphate (R12241, EC 2.3.1.275). Catalysed by acyl phosphate:glycerol-3-phosphate acyltransferase: Astex_3192.
  D-Ribulose 5-phosphate <=> D-Xylulose 5-phosphate (R01529, EC 5.1.3.1). Catalysed by ribulose-phosphate 3-epimerase: Astex_0017.
  2-Polyprenyl-6-methoxyphenol <=> 2-Polyprenyl-6-methoxy-1,4-benzoquinone. 2-Polyprenyl-6-methoxyphenol + Oxygen <=> 2-Polyprenyl-6-methoxy-1,4-benzoquinone + H2O (R08773, EC 1.14.13.-). Catalysed by 2-octaprenyl-6-methoxyphenol hydroxylase: Astex_2313.
  2-Polyprenyl-6-methoxy-1,4-benzoquinone <=> 2-Polyprenyl-3-methyl-6-methoxy-1,4-benzoquinone. 2-Polyprenyl-6-methoxy-1,4-benzoquinone + S-Adenosyl-L-methionine <=> 2-Polyprenyl-3-methyl-6-methoxy-1,4-benzoquinone + S-Adenosyl-L-homocysteine (R08774). Catalysed by demethylmenaquinone methyltransferase / 2-methoxy-6-polyprenyl-1,4-benzoquinol methylase: Astex_0067.
  2-Polyprenyl-3-methyl-6-methoxy-1,4-benzoquinone <=> 2-Polyprenyl-3-methyl-5-hydroxy-6-methoxy-1,4-benzoquinone. 2-Polyprenyl-3-methyl-6-methoxy-1,4-benzoquinone + Reduced acceptor + Oxygen <=> 2-Polyprenyl-3-methyl-5-hydroxy-6-methoxy-1,4-benzoquinone + Acceptor + H2O (R08775, EC 1.14.13.-). Catalysed by 3-demethoxyubiquinol 3-hydroxylase: Astex_0733, Astex_0978.
  D-Fructose 1,6-bisphosphate <=> Glycerone phosphate + D-Glyceraldehyde 3-phosphate (R01068, EC 4.1.2.13). Catalysed by fructose-bisphosphate aldolase, class II: Astex_1653.
  D-Glyceraldehyde 3-phosphate <=> Glycerone phosphate (R01015, EC 5.3.1.1). Catalysed by triosephosphate isomerase (TIM): Astex_2897.
  D-Glyceraldehyde 3-phosphate <=> 3-Phospho-D-glyceroyl phosphate. D-Glyceraldehyde 3-phosphate + Orthophosphate + NAD+ <=> 3-Phospho-D-glyceroyl phosphate + NADH + H+ (R01061, EC 1.2.1.12). Catalysed by glyceraldehyde 3-phosphate dehydrogenase (phosphorylating): Astex_1651.
  D-Glyceraldehyde 3-phosphate + D-Fructose 6-phosphate <=> D-Erythrose 4-phosphate + D-Xylulose 5-phosphate. D-Fructose 6-phosphate + D-Glyceraldehyde 3-phosphate <=> D-Erythrose 4-phosphate + D-Xylulose 5-phosphate (R01067, EC 2.2.1.1). Catalysed by transketolase: Astex_1644.
  D-Glyceraldehyde 3-phosphate + Sedoheptulose 7-phosphate <=> D-Xylulose 5-phosphate + D-Ribose 5-phosphate. Sedoheptulose 7-phosphate + D-Glyceraldehyde 3-phosphate <=> D-Ribose 5-phosphate + D-Xylulose 5-phosphate (R01641, EC 2.2.1.1). Catalysed by transketolase: Astex_1644.
  D-Ribose 5-phosphate <=> 5-Phospho-alpha-D-ribose 1-diphosphate. ATP + D-Ribose 5-phosphate <=> AMP + 5-Phospho-alpha-D-ribose 1-diphosphate (R01049, EC 2.7.6.1). Catalysed by ribose-phosphate pyrophosphokinase: Astex_1152.
  D-Ribose 5-phosphate <=> D-Ribulose 5-phosphate (R01056, EC 5.3.1.6). Catalysed by ribose 5-phosphate isomerase A: Astex_1515.
  D-Glyceraldehyde 3-phosphate + Sedoheptulose 7-phosphate <=> D-Erythrose 4-phosphate + D-Fructose 6-phosphate. Sedoheptulose 7-phosphate + D-Glyceraldehyde 3-phosphate <=> D-Erythrose 4-phosphate + D-Fructose 6-phosphate (R08575, EC 2.2.1.2). Catalysed by transaldolase: Astex_0110.
  D-Fructose 6-phosphate <=> D-Fructose 1,6-bisphosphate. D-Fructose 1,6-bisphosphate + H2O <=> D-Fructose 6-phosphate + Orthophosphate (R00762, EC 3.1.3.11). Catalysed by fructose-1,6-bisphosphatase I: Astex_0291; fructose-1,6-bisphosphatase II / sedoheptulose-1,7-bisphosphatase: Astex_2823.
  2-Oxoadipate <=> Glutaryl-CoA. 2-Oxoadipate + CoA + NAD+ <=> Glutaryl-CoA + CO2 + NADH + H+ (R01933, EC 1.2.1.-). Catalysed by dihydrolipoyl dehydrogenase: Astex_0242, Astex_2918; 2-oxoglutarate dehydrogenase E2 component (dihydrolipoamide succinyltransferase): Astex_0238.
  Glutaryl-CoA <=> Crotonoyl-CoA. Glutaryl-CoA + Electron-transferring flavoprotein <=> Crotonoyl-CoA + Reduced electron-transferring flavoprotein + CO2 (R02488, EC 1.3.8.6). Catalysed by glutaryl-CoA dehydrogenase: Astex_2048.
  Indole <=> L-Tryptophan. L-Serine + Indole <=> L-Tryptophan + H2O (R00674, EC 4.2.1.20). Catalysed by tryptophan synthase alpha chain: Astex_2359; tryptophan synthase beta chain: Astex_2360.
  Urea <=> Urea-1-carboxylate. ATP + Urea + HCO3- <=> ADP + Orthophosphate + Urea-1-carboxylate (R00774, EC 6.3.4.6). Catalysed by urea/guanidine carboxylase: Astex_3643.
  Urea-1-carboxylate <=> CO2. Urea-1-carboxylate + H2O <=> 2 CO2 + 2 Ammonia (R00005, EC 3.5.1.54). Catalysed by allophanate hydrolase: Astex_3642.
  Agmatine <=> N-Carbamoylputrescine. Agmatine + H2O <=> N-Carbamoylputrescine + Ammonia (R01416, EC 3.5.3.12). Catalysed by agmatine deiminase: Astex_0876.
  Isocitrate <=> Oxalosuccinate. Isocitrate + NADP+ <=> Oxalosuccinate + NADPH + H+ (R01899, EC 1.1.1.42). Catalysed by isocitrate dehydrogenase: Astex_2510.
  Oxalosuccinate <=> 2-Oxoglutarate. Oxalosuccinate <=> 2-Oxoglutarate + CO2 (R00268, EC 1.1.1.42). Catalysed by isocitrate dehydrogenase: Astex_2510.
  (S)-Malate <=> Fumarate. (S)-Malate <=> Fumarate + H2O (R01082, EC 4.2.1.2). Catalysed by fumarate hydratase, class II: Astex_0828.
  D-Glucose 1-phosphate <=> alpha-D-Glucose 6-phosphate (R00959, EC 5.4.2.2). Catalysed by phosphomannomutase / phosphoglucomutase: Astex_2310.
  alpha-D-Glucose 6-phosphate <=> beta-D-Glucose 6-phosphate (R02739, EC 5.3.1.9). Catalysed by glucose-6-phosphate isomerase: Astex_2090.
  beta-D-Glucose 6-phosphate <=> D-Glucono-1,5-lactone 6-phosphate. beta-D-Glucose 6-phosphate + NADP+ <=> D-Glucono-1,5-lactone 6-phosphate + NADPH + H+ (R02736, EC 1.1.1.363, 1.1.1.49). Catalysed by glucose-6-phosphate 1-dehydrogenase: Astex_1954.
  D-Glucono-1,5-lactone 6-phosphate <=> 6-Phospho-D-gluconate. D-Glucono-1,5-lactone 6-phosphate + H2O <=> 6-Phospho-D-gluconate (R02035, EC 3.1.1.31). Catalysed by 6-phosphogluconolactonase: Astex_1953.
  beta-D-Glucose 6-phosphate <=> D-Glucono-1,5-lactone 6-phosphate. beta-D-Glucose 6-phosphate + NAD+ <=> D-Glucono-1,5-lactone 6-phosphate + NADH + H+ (R10907, EC 1.1.1.363). Catalysed by glucose-6-phosphate 1-dehydrogenase: Astex_1954.
  alpha-D-Glucose 6-phosphate <=> beta-D-Fructose 6-phosphate (R02740, EC 5.3.1.9). Catalysed by glucose-6-phosphate isomerase: Astex_2090.
  alpha-D-Glucose 6-phosphate <=> D-Fructose 6-phosphate (R13199, EC 5.3.1.9). Catalysed by glucose-6-phosphate isomerase: Astex_2090.
  D-Glucose 1-phosphate <=> D-Glucose 6-phosphate (R08639, EC 5.4.2.2). Catalysed by phosphomannomutase / phosphoglucomutase: Astex_2310.
  D-Glucose 6-phosphate <=> D-Glucose. ATP + D-Glucose <=> ADP + D-Glucose 6-phosphate (R00299, EC 2.7.1.2). Catalysed by glucokinase: Astex_1951, Astex_2362.
  D-Glucono-1,5-lactone <=> D-Gluconic acid. D-Glucono-1,5-lactone + H2O <=> D-Gluconic acid (R01519, EC 3.1.1.17). Catalysed by gluconolactonase: Astex_1928.
  D-Glucose 6-phosphate <=> D-Fructose 6-phosphate (R00771, EC 5.3.1.9). Catalysed by glucose-6-phosphate isomerase: Astex_2090.
  1D-myo-Inositol 3-phosphate <=> myo-Inositol. 1D-myo-Inositol 3-phosphate + H2O <=> myo-Inositol + Orthophosphate (R01187, EC 3.1.3.25). Catalysed by myo-inositol-1(or 4)-monophosphatase: Astex_1716, Astex_3520.
  myo-Inositol <=> 2,4,6/3,5-Pentahydroxycyclohexanone. myo-Inositol + NAD+ <=> 2,4,6/3,5-Pentahydroxycyclohexanone + NADH + H+ (R01183, EC 1.1.1.18). Catalysed by myo-inositol 2-dehydrogenase / D-chiro-inositol 1-dehydrogenase: Astex_3578.
  Starch <=> Maltose + Dextrin. Starch <=> Dextrin + Maltose (R02112, EC 3.2.1.1). Catalysed by alpha-amylase: Astex_0936.
  Maltodextrin <=> Maltose. Maltodextrin + H2O <=> Maltose (R11262, EC 3.2.1.1). Catalysed by alpha-amylase: Astex_0936.
  L-Homoserine <=> O-Succinyl-L-homoserine. Succinyl-CoA + L-Homoserine <=> CoA + O-Succinyl-L-homoserine (R01777, EC 2.3.1.46). Catalysed by homoserine O-acetyltransferase/O-succinyltransferase: Astex_1168.
  O-Succinyl-L-homoserine <=> Succinate + L-Cystathionine. O-Succinyl-L-homoserine + L-Cysteine <=> L-Cystathionine + Succinate (R03260, EC 2.5.1.48). Catalysed by cystathionine gamma-synthase: Astex_1167.
  Succinate <=> Succinyl-CoA. ATP + Succinate + CoA <=> ADP + Orthophosphate + Succinyl-CoA (R00405, EC 6.2.1.5). Catalysed by succinyl-CoA synthetase alpha subunit: Astex_0236; succinyl-CoA synthetase beta subunit: Astex_0235.
  Succinate <=> Fumarate. Quinone + Succinate <=> Hydroquinone + Fumarate (R02164, EC 1.3.5.1). Catalysed by succinate dehydrogenase flavoprotein subunit: Astex_0210; succinate dehydrogenase iron-sulfur subunit: Astex_0211; succinate dehydrogenase cytochrome b subunit: Astex_0208; succinate dehydrogenase membrane anchor subunit: Astex_0209.
  Succinate <=> Succinyl-CoA. Succinyl-CoA + Acetate <=> Acetyl-CoA + Succinate (R10343, EC 2.8.3.18). Catalysed by succinyl-CoA:acetate CoA-transferase: Astex_0115.
  L-Threonine <=> Glycine. L-Threonine <=> Glycine + Acetaldehyde (R00751, EC 4.1.2.48). Catalysed by threonine aldolase: Astex_0800, Astex_2796.
  L-Threonine <=> 2-Oxobutanoate. L-Threonine <=> 2-Oxobutanoate + Ammonia (R00996, EC 4.3.1.19). Catalysed by threonine dehydratase: Astex_2295, Astex_2307.
  Penicillin <=> Penicilloic acid. Penicillin + H2O <=> Penicilloic acid (R06363, EC 3.5.2.6). Catalysed by beta-lactamase class A: Astex_0989.
  Fe-coproporphyrin III <=> Coproporphyrin III. Fe-coproporphyrin III + 2 H+ <=> Coproporphyrin III + Fe2+ (R11329, EC 4.99.1.9). Catalysed by protoporphyrin/coproporphyrin ferrochelatase: Astex_0145.
  Aminofructose 6-phosphate <=> Iminoerythrose 4-phosphate. Aminofructose 6-phosphate + D-Ribose 5-phosphate <=> Iminoerythrose 4-phosphate + Sedoheptulose 7-phosphate (R06590, EC 2.2.1.1). Catalysed by transketolase: Astex_1644.
  AMP <=> ADP. ATP + AMP <=> 2 ADP (R00127, EC 2.7.4.3). Catalysed by adenylate kinase: Astex_0966, Astex_1487.
  IMP <=> 1-(5'-Phosphoribosyl)-5-formamido-4-imidazolecarboxamide. IMP + H2O <=> 1-(5'-Phosphoribosyl)-5-formamido-4-imidazolecarboxamide (R01127, EC 3.5.4.10). Catalysed by phosphoribosylaminoimidazolecarboxamide formyltransferase / IMP cyclohydrolase: Astex_0019.
  IMP <=> Xanthosine 5'-phosphate. IMP + NAD+ + H2O <=> Xanthosine 5'-phosphate + NADH + H+ (R01130, EC 1.1.1.205). Catalysed by IMP dehydrogenase: Astex_2653.
  Xanthosine 5'-phosphate <=> Xanthine. Xanthosine 5'-phosphate + Diphosphate <=> Xanthine + 5-Phospho-alpha-D-ribose 1-diphosphate (R02142, EC 2.4.2.8). Catalysed by hypoxanthine phosphoribosyltransferase: Astex_3268.
  Xanthosine 5'-phosphate <=> Xanthosine. Xanthosine 5'-phosphate + H2O <=> Xanthosine + Orthophosphate (R02719, EC 3.1.3.5). Catalysed by 5'/3'-nucleotidase: Astex_1268.
  L-Asparagine <=> L-Aspartate. L-Asparagine + H2O <=> L-Aspartate + Ammonia (R00485, EC 3.5.1.1). Catalysed by L-asparaginase / beta-aspartyl-peptidase: Astex_0920, Astex_3303.
  Sulfate <=> Adenylyl sulfate. ATP + Sulfate <=> Diphosphate + Adenylyl sulfate (R00529, EC 2.7.7.4). Catalysed by bifunctional enzyme CysN/CysC: Astex_2287; sulfate adenylyltransferase subunit 2: Astex_2288.
  L-Asparagine <=> L-Aspartate. ATP + L-Aspartate + L-Glutamine + H2O <=> AMP + Diphosphate + L-Asparagine + L-Glutamate (R00578, EC 6.3.5.4). Catalysed by asparagine synthase (glutamine-hydrolysing): Astex_2230.
  Ethanol <=> Acetaldehyde. Ethanol + NADP+ <=> Acetaldehyde + NADPH + H+ (R00746, EC 1.1.1.2). Catalysed by alcohol dehydrogenase (NADP+): Astex_3188.
  Ethanol <=> Acetaldehyde. Ethanol + NAD+ <=> Acetaldehyde + NADH + H+ (R00754, EC 1.1.1.1). Catalysed by S-(hydroxymethyl)glutathione dehydrogenase / alcohol dehydrogenase: Astex_3082; alcohol dehydrogenase, propanol-preferring: Astex_1746.
  5-Phosphoribosylamine <=> 5-Phospho-alpha-D-ribose 1-diphosphate. 5-Phosphoribosylamine + Diphosphate + L-Glutamate <=> L-Glutamine + 5-Phospho-alpha-D-ribose 1-diphosphate + H2O (R01072, EC 2.4.2.14). Catalysed by amidophosphoribosyltransferase: Astex_2702.
  L-Leucine <=> 4-Methyl-2-oxopentanoate. L-Leucine + H2O + NAD+ <=> 4-Methyl-2-oxopentanoate + Ammonia + NADH + H+ (R01088, EC 1.4.1.9). Catalysed by leucine dehydrogenase: Astex_2035.
  L-Leucine <=> 4-Methyl-2-oxopentanoate. L-Leucine + 2-Oxoglutarate <=> 4-Methyl-2-oxopentanoate + L-Glutamate (R01090, EC 2.6.1.42). Catalysed by branched-chain amino acid aminotransferase: Astex_0710.
  alpha-D-Glucose <=> beta-D-Glucose (R01602, EC 5.1.3.3). Catalysed by aldose 1-epimerase: Astex_1741, Astex_1907, Astex_3294.
  beta-D-Glucose <=> beta-D-Glucose 6-phosphate. ATP + beta-D-Glucose <=> ADP + beta-D-Glucose 6-phosphate (R01600, EC 2.7.1.2). Catalysed by glucokinase: Astex_1951, Astex_2362.
  Apo-[acyl-carrier protein] <=> Acyl-carrier protein. CoA + Apo-[acyl-carrier protein] <=> Adenosine 3',5'-bisphosphate + Acyl-carrier protein (R01625, EC 2.7.8.7). Catalysed by holo-[acyl-carrier protein] synthase: Astex_2963.
  alpha-D-Glucose <=> alpha-D-Glucose 6-phosphate. ATP + alpha-D-Glucose <=> ADP + alpha-D-Glucose 6-phosphate (R01786, EC 2.7.1.2). Catalysed by glucokinase: Astex_1951, Astex_2362.
  (S)-3-Hydroxybutanoyl-CoA <=> Acetoacetyl-CoA. (S)-3-Hydroxybutanoyl-CoA + NAD+ <=> Acetoacetyl-CoA + NADH + H+ (R01975, EC 1.1.1.35). Catalysed by 3-hydroxyacyl-CoA dehydrogenase / enoyl-CoA hydratase / 3-hydroxybutyryl-CoA epimerase: Astex_1079.
  N-Acetylornithine <=> N-Acetyl-L-glutamate 5-semialdehyde. N-Acetylornithine + 2-Oxoglutarate <=> N-Acetyl-L-glutamate 5-semialdehyde + L-Glutamate (R02283, EC 2.6.1.11). Catalysed by acetylornithine/N-succinyldiaminopimelate aminotransferase: Astex_0520.
  Bilirubin beta-diglucuronide <=> D-Urobilinogen. Bilirubin beta-diglucuronide + 2 H2O + 3 Reduced acceptor <=> D-Urobilinogen + 2 D-Glucuronate + 3 Acceptor (R04979, EC 3.2.1.31). Catalysed by beta-glucuronidase: Astex_2594.
  Prunasin <=> Mandelonitrile. Prunasin + H2O <=> Mandelonitrile + D-Glucose (R02558, EC 3.2.1.21). Catalysed by beta-glucosidase: Astex_1219, Astex_1373, Astex_1600, Astex_1640, Astex_1947, Astex_2467, Astex_2724, Astex_3224, Astex_3315, Astex_3402, Astex_3404.
  Prunasin <=> Amygdalin. Prunasin + D-Glucose <=> Amygdalin + H2O (R02985, EC 3.2.1.21). Catalysed by beta-glucosidase: Astex_1219, Astex_1373, Astex_1600, Astex_1640, Astex_1947, Astex_2467, Astex_2724, Astex_3224, Astex_3315, Astex_3402, Astex_3404.
  (S)-3-Hydroxybutanoyl-CoA <=> Crotonoyl-CoA. (S)-3-Hydroxybutanoyl-CoA <=> Crotonoyl-CoA + H2O (R03026, EC 4.2.1.17). Catalysed by 3-hydroxyacyl-CoA dehydrogenase / enoyl-CoA hydratase / 3-hydroxybutyryl-CoA epimerase: Astex_1079.
  5-Phosphoribosylamine <=> 5'-Phosphoribosylglycinamide. ATP + 5-Phosphoribosylamine + Glycine <=> ADP + Orthophosphate + 5'-Phosphoribosylglycinamide (R04144, EC 6.3.4.13). Catalysed by phosphoribosylamine---glycine ligase: Astex_3511.
  5'-Phosphoribosylglycinamide <=> 5'-Phosphoribosyl-N-formylglycinamide. 10-Formyltetrahydrofolate + 5'-Phosphoribosylglycinamide <=> Tetrahydrofolate + 5'-Phosphoribosyl-N-formylglycinamide (R04325, EC 2.1.2.2). Catalysed by phosphoribosylglycinamide formyltransferase 1: Astex_3020.
  5'-Phosphoribosyl-N-formylglycinamide <=> 2-(Formamido)-N1-(5'-phosphoribosyl)acetamidine. ATP + 5'-Phosphoribosyl-N-formylglycinamide + L-Glutamine + H2O <=> ADP + Orthophosphate + 2-(Formamido)-N1-(5'-phosphoribosyl)acetamidine + L-Glutamate (R04463, EC 6.3.5.3). Catalysed by phosphoribosylformylglycinamidine synthase subunit PurS: Astex_3068; phosphoribosylformylglycinamidine synthase subunit PurQ / glutaminase: Astex_3069; phosphoribosylformylglycinamidine synthase subunit PurL: Astex_3071.
  2-(Formamido)-N1-(5'-phosphoribosyl)acetamidine <=> Aminoimidazole ribotide. ATP + 2-(Formamido)-N1-(5'-phosphoribosyl)acetamidine <=> ADP + Orthophosphate + Aminoimidazole ribotide (R04208, EC 6.3.3.1). Catalysed by phosphoribosylformylglycinamidine cyclo-ligase: Astex_3021.
  Aminoimidazole ribotide <=> 5-Carboxyamino-1-(5-phospho-D-ribosyl)imidazole. ATP + Aminoimidazole ribotide + HCO3- <=> ADP + Orthophosphate + 5-Carboxyamino-1-(5-phospho-D-ribosyl)imidazole (R07404, EC 6.3.4.18). Catalysed by 5-(carboxyamino)imidazole ribonucleotide synthase: Astex_2542.
  5-Carboxyamino-1-(5-phospho-D-ribosyl)imidazole <=> 1-(5-Phospho-D-ribosyl)-5-amino-4-imidazolecarboxylate (R07405, EC 5.4.99.18). Catalysed by 5-(carboxyamino)imidazole ribonucleotide mutase: Astex_2541.
  1-(5-Phospho-D-ribosyl)-5-amino-4-imidazolecarboxylate <=> 1-(5'-Phosphoribosyl)-5-amino-4-(N-succinocarboxamide)-imidazole. ATP + 1-(5-Phospho-D-ribosyl)-5-amino-4-imidazolecarboxylate + L-Aspartate <=> ADP + Orthophosphate + 1-(5'-Phosphoribosyl)-5-amino-4-(N-succinocarboxamide)-imidazole (R04591, EC 6.3.2.6). Catalysed by phosphoribosylaminoimidazole-succinocarboxamide synthase: Astex_3067.
  1-(5'-Phosphoribosyl)-5-amino-4-(N-succinocarboxamide)-imidazole <=> 1-(5'-Phosphoribosyl)-5-amino-4-imidazolecarboxamide. 1-(5'-Phosphoribosyl)-5-amino-4-(N-succinocarboxamide)-imidazole <=> Fumarate + 1-(5'-Phosphoribosyl)-5-amino-4-imidazolecarboxamide (R04559, EC 4.3.2.2). Catalysed by adenylosuccinate lyase: Astex_3063.
  1-(5'-Phosphoribosyl)-5-amino-4-imidazolecarboxamide <=> 1-(5'-Phosphoribosyl)-5-formamido-4-imidazolecarboxamide. 10-Formyltetrahydrofolate + 1-(5'-Phosphoribosyl)-5-amino-4-imidazolecarboxamide <=> Tetrahydrofolate + 1-(5'-Phosphoribosyl)-5-formamido-4-imidazolecarboxamide (R04560, EC 2.1.2.3). Catalysed by phosphoribosylaminoimidazolecarboxamide formyltransferase / IMP cyclohydrolase: Astex_0019.
  (2S,3S)-3-Hydroxy-2-methylbutanoyl-CoA <=> 2-Methylacetoacetyl-CoA. (2S,3S)-3-Hydroxy-2-methylbutanoyl-CoA + NAD+ <=> 2-Methylacetoacetyl-CoA + NADH + H+ (R04203, EC 1.1.1.35). Catalysed by 3-hydroxyacyl-CoA dehydrogenase / enoyl-CoA hydratase / 3-hydroxybutyryl-CoA epimerase: Astex_1079.
  (2S,3S)-3-Hydroxy-2-methylbutanoyl-CoA <=> 2-Methylbut-2-enoyl-CoA. (2S,3S)-3-Hydroxy-2-methylbutanoyl-CoA <=> 2-Methylbut-2-enoyl-CoA + H2O (R04204, EC 4.2.1.17). Catalysed by 3-hydroxyacyl-CoA dehydrogenase / enoyl-CoA hydratase / 3-hydroxybutyryl-CoA epimerase: Astex_1079.
  2-Octaprenyl-6-methoxy-1,4-benzoquinone <=> 2-Octaprenyl-3-methyl-6-methoxy-1,4-benzoquinone. 2-Octaprenyl-6-methoxy-1,4-benzoquinone + S-Adenosyl-L-methionine <=> 2-Octaprenyl-3-methyl-6-methoxy-1,4-benzoquinone + S-Adenosyl-L-homocysteine (R04990). Catalysed by demethylmenaquinone methyltransferase / 2-methoxy-6-polyprenyl-1,4-benzoquinol methylase: Astex_0067.
  2-Octaprenyl-3-methyl-5-hydroxy-6-methoxy-1,4-benzoquinone <=> Ubiquinone-8. 2-Octaprenyl-3-methyl-5-hydroxy-6-methoxy-1,4-benzoquinone + S-Adenosyl-L-methionine <=> Ubiquinone-8 + S-Adenosyl-L-homocysteine (R05614, EC 2.1.1.64). Catalysed by 2-polyprenyl-6-hydroxyphenyl methylase / 3-demethylubiquinone-9 3-methyltransferase: Astex_3245.
  UDP-glucose <=> D-Glucose 1-phosphate. UTP + D-Glucose 1-phosphate <=> Diphosphate + UDP-glucose (R00289, EC 2.7.7.9). Catalysed by UTP--glucose-1-phosphate uridylyltransferase: Astex_2311.
  D-Fructose <=> D-Fructose 6-phosphate. ATP + D-Fructose <=> ADP + D-Fructose 6-phosphate (R00760, EC 2.7.1.4). Catalysed by fructokinase: Astex_1370, Astex_1891.
  Sucrose <=> D-Fructose. Sucrose + H2O <=> D-Fructose + D-Glucose (R00801, EC 3.2.1.20). Catalysed by alpha-glucosidase: Astex_0006, Astex_2590, Astex_3626.
  UDP-glucose <=> alpha,alpha'-Trehalose 6-phosphate. UDP-glucose + alpha-D-Glucose 6-phosphate <=> UDP + alpha,alpha'-Trehalose 6-phosphate (R02737, EC 2.4.1.15). Catalysed by trehalose 6-phosphate synthase: Astex_2516.
  alpha,alpha'-Trehalose 6-phosphate <=> alpha,alpha-Trehalose. alpha,alpha'-Trehalose 6-phosphate + H2O <=> alpha,alpha-Trehalose + Orthophosphate (R02778, EC 3.1.3.12). Catalysed by trehalose 6-phosphate phosphatase: Astex_2514.
  Prephytoene diphosphate <=> all-trans-Phytoene + Diphosphate (R07270, EC 2.5.1.32). Catalysed by 15-cis-phytoene synthase: Astex_1241.
  Enzyme N6-(dihydrolipoyl)lysine + NAD+ <=> Enzyme N6-(lipoyl)lysine + NADH + H+ (R07618, EC 1.8.1.4). Catalysed by dihydrolipoyl dehydrogenase: Astex_0242, Astex_2918.

## Other genes on the map
  Astex_3119: pyruvate, phosphate dikinase [K01006; EC 2.7.9.1]
  Astex_2930: fatty acid/phospholipid synthesis protein PlsX [K03621; EC 2.3.1.274]
  Astex_0877: N-carbamoylputrescine amidase [K12251; EC 3.5.1.53]

Name of this pathway: Biosynthesis of secondary metabolites - Asticcacaulis excentricus
KEGG pathway aex01110

## Modules complete in this genome
  Cysteine biosynthesis, serine => cysteine (M00021)
  Shikimate pathway, phosphoenolpyruvate + erythrose-4P => chorismate (M00022)
  Tryptophan biosynthesis, chorismate => tryptophan (M00023)
  Histidine biosynthesis, PRPP => histidine (M00026)
  Glyoxylate cycle (M00012)
  Pantothenate biosynthesis, valine/L-aspartate => pantothenate (M00119)
  Threonine biosynthesis, aspartate => homoserine => threonine (M00018)
  Leucine biosynthesis, 2-oxoisovalerate => 2-oxoisocaproate (M00432)
  dTDP-L-Rha biosynthesis, Glc-1P => dTDP-L-Rha (M00793)
